Amino sugar and nucleotide sugar metabolism in Lactobacillus crispatus
Subsystem of Lactobacillus crispatus 125-2-CHN (Tjmoutinho/Lactobacillus), a genome-scale metabolic model of Lactobacillus crispatus. It holds 12 reactions and 9 genes.
The model file names no subsystems; reactions are grouped by the subsystem or pathway that their identifiers have in BiGG, VMH, KEGG or MetaCyc, so a group may be only a fragment of its pathway.

reaction | equation | compartment | EC | gene rule | PMID
CDP-3,6-dideoxy-D-glucose 2-epimerase | CDPparatose ⇌ CDPtyvelose | cytosol | 5.1.3.10 | 575595_._3_._peg_._1946 | -
N-Acetyl-D-glucosamine-6-phosphate amidohydrolase | H2O + N-Acetyl-D-glucosamine 6-phosphate ⇌ Acetate + D-Glucosamine phosphate | cytosol | 3.5.1.25 | 575595_._3_._peg_._1861 | -
D-glucosamine-6-phosphate aminohydrolase (ketol isomerizing) | H2O + D-Glucosamine phosphate → NH3 + D-fructose-6-phosphate | cytosol | 3.5.99.6 | 575595_._3_._peg_._1510 | -
D-Glucosamine 1-phosphate 1,6-phosphomutase | D-Glucosamine1-phosphate ⇌ D-Glucosamine phosphate | cytosol | 5.4.2.10 | 575595_._3_._peg_._383 | -
UDP-N-acetylmuramate:NADP+ oxidoreductase | NADP + UDP-MurNAc ⇌ NADPH + H+ + UDP-N-acetylglucosamine enolpyruvate | cytosol | 1.1.1.158, 1.3.1.98 | 575595_._3_._peg_._376 | -
Phosphoenolpyruvate:UDP-N-acetyl-D-glucosamine 1-carboxyvinyl-transferase | UDP-N-acetylglucosamine + Phosphoenolpyruvate ⇌ Phosphate + UDP-N-acetylglucosamine enolpyruvate | cytosol | 2.5.1.7 | 575595_._3_._peg_._1594 | -
Acetyl-CoA:D-glucosamine-1-phosphate N-acetyltransferase | Acetyl-CoA + D-Glucosamine1-phosphate → CoA + H+ + N-Acetyl-D-glucosamine1-phosphate | cytosol | 2.3.1.157 | 575595_._3_._peg_._1580 and 575595_._3_._peg_._1580 | -
UTP:N-acetyl-alpha-D-glucosamine-1-phosphate uridylyltransferase | UTP + N-Acetyl-D-glucosamine1-phosphate ⇌ PPi + UDP-N-acetylglucosamine | cytosol | 2.7.7.23 | 575595_._3_._peg_._1580 and 575595_._3_._peg_._1580 | -
UDP-N-acetyl-D-glucosamine 2-epimerase | H2O + UDP-N-acetylglucosamine → UDP + N-Acetyl-D-mannosamine | cytosol | 3.2.1.183, 5.1.3.14 | 575595_._3_._peg_._1946 | -
UDP-N-acetyl-D-glucosamine 4-epimerase | UDP-N-acetylglucosamine ⇌ UDP-N-acetyl-D-galactosamine | cytosol | 5.1.3.2, 5.1.3.7 | 575595_._3_._peg_._696 | -
UDP-N-acetyl-D-glucosamine 2-epimerase | UDP-N-acetylglucosamine ⇌ UDP-N-acetyl-D-mannosamine | cytosol | 5.1.3.14 | 575595_._3_._peg_._1946 | -
ATP:D-galacturonate 1-phosphotransferase | ATP + D-Galacturonate ⇌ ADP + H+ + D-Galacturonate 1-phosphate | cytosol | 2.7.1.44 | 575595_._3_._peg_._1982 | -